A KEGG organism pathway
Organism: Aeromonas hydrophila pc104A (Prokaryotes > Bacteria > other Gammaproteobacteria > Aeromonas)
Projected from a reference pathway through KEGG orthologs, so not all of it need apply to this organism.

## Genes
  lacZ (V429_22595): beta-D-galactosidase [K01190; EC 3.2.1.23]
  ebgA (V429_01125): beta-D-galactosidase [K12111; EC 3.2.1.23]
  ebgC (V429_01130): beta-D-galactosidase [K12112]
  V429_08720: beta-N-acetylhexosaminidase [K12373; EC 3.2.1.52]
  V429_17310: beta-hexosaminidase [K12373; EC 3.2.1.52]

The pathway described above: Other glycan degradation - Aeromonas hydrophila pc104A
KEGG pathway ahp00511
Class: Metabolism > Glycan biosynthesis and metabolism
